CD196 (qBioTurin/EpiCell_CDifficile): Valine, leucine, and isoleucine metabolism
Organism: Clostridioides difficile CD196
31 reactions and 13 genes.

1. 3-hydroxyisobutyryl-CoA hydrolase, EC 3.1.2.4
   H2O + (S)-3-Hydroxyisobutyryl-CoA -> H+ + CoA + 3-hydroxy-2-methylpropanoate  (cytosol)

2. 3-hydroxyisobutyrate dehydrogenase, EC 1.1.1.35
   NAD+ + 3-hydroxy-2-methylpropanoate -> H+ + NADH + (S)-Methylmalonate semialdehyde  (cytosol)

3. (S)-Methylmalonate semialdehyde:NAD+ oxidoreductase (CoA-propanoylating), EC 1.2.1.27
   NAD+ + CoA + (S)-Methylmalonate semialdehyde -> NADH + CO2 + Propanoyl-CoA  (cytosol)

4. dihydroxy-acid dehydratase (2,3-dihydroxy-3-methylbutanoate), EC 4.2.1.9
   (R)-2,3-Dihydroxy-3-methylbutanoate -> H2O + 3-methyl-2-oxobutanoate  (cytosol)
   Genes: 645462.11.peg.1997

5. 3-methyl-2-oxobutanoate synthase
   H+ + CoA + 3-Carboxy-3-hydroxy-4-methylpentanoate <-> H2O + Acetyl-CoA + 3-methyl-2-oxobutanoate  (cytosol)
   Genes: 645462.11.peg.910

6. 2-oxoisovalerate dehydrogenase (acylating; 3-methyl-2-oxobutanoate), EC 1.2.1.25
   NAD+ + CoA + 3-methyl-2-oxobutanoate -> NADH + CO2 + isobutyryl-CoA(4-)  (cytosol)

7. acyl-CoA dehydrogenase (Isobutiryl-CoA), EC 1.3.99.2
   O2 + 2 isobutyryl-CoA(4-) -> 2 H2O + 2 2-Methylprop-2-enoyl-CoA  (cytosol)
   Genes: 645462.11.peg.797 or 645462.11.peg.400 or 645462.11.peg.980

8. valine transaminase, EC 2.6.1.42, 2.6.1.6
   2-Oxoglutarate + L-valine <-> L-glutamate(1-) + 3-methyl-2-oxobutanoate  (cytosol)

9. isoleucine transaminase, EC 2.6.1.42
   2-Oxoglutarate + L-isoleucine <-> L-glutamate(1-) + 3-methyl-2-oxopentanoate  (cytosol)

10. 2-oxoisovalerate dehydrogenase (acylating; 3-methyl-2-oxopentanoate), EC 1.2.1, 1.2.1.25
   NAD+ + CoA + 3-methyl-2-oxopentanoate -> NADH + 2-methylbutanoyl-CoA(4-) + CO2  (cytosol)

11. (S)-2-methylbutanoyl-coa[c]:acceptor 2,3-oxidoreductase
   2-methylbutanoyl-CoA(4-) + FAD <-> FADH2 + 2-methylcrotonoyl-CoA(4-)  (cytosol)

12. (S)-2-methylbutanoyl-CoA:oxygen 2,3-oxidoreductase, EC 1.3.99.2
   2 2-methylbutanoyl-CoA(4-) + O2 -> 2 H2O + 2 2-methylcrotonoyl-CoA(4-)  (cytosol)
   Genes: 645462.11.peg.797 or 645462.11.peg.400 or 645462.11.peg.980

13. leucine transaminase, EC 2.6.1.42, 2.6.1.6, 2.6.1.67
   2-Oxoglutarate + L-leucine <-> L-glutamate(1-) + 4-methyl-2-oxopentanoate  (cytosol)

14. 2-oxoisovalerate dehydrogenase (acylating; 4-methyl-2-oxopentaoate), EC 1.2.1, 1.2.1.25
   NAD+ + CoA + 4-methyl-2-oxopentanoate <-> NADH + CO2 + Isovaleryl-CoA  (cytosol)

15. 3-isopropylmalate dehydrogenase (EC 1.1.1.85)
   NAD+ + 3-Carboxy-2-hydroxy-4-methylpentanoate <-> H+ + NADH + 3-Carboxy-4-methyl-2-oxopentanoate  (cytosol)
   Genes: 645462.11.peg.913

16. 3-isopropylmalate dehydratase, EC 4.2.1.33
   3-Carboxy-2-hydroxy-4-methylpentanoate <-> H2O + 2-Isopropylmaleate  (cytosol)
   Genes: 645462.11.peg.911 and 645462.11.peg.912

17. 2-isopropylmalate hydratase, EC 4.2.1.33
   H2O + 2-Isopropylmaleate <-> 3-Carboxy-3-hydroxy-4-methylpentanoate  (cytosol)
   Genes: 645462.11.peg.911 and 645462.11.peg.912

18. ketol-acid reductoisomerase (2,3-dihydroxy-3-methylbutanoate), EC 1.1.1.383, 1.1.1.86
   NADP+ + (R)-2,3-Dihydroxy-3-methylbutanoate <-> H+ + NADPH + (S)-2-Acetolactate  (cytosol)
   Genes: 645462.11.peg.1501

19. 2-Acetolactate pyruvate-lyase (carboxylating), EC 2.2.1.6
   Thiamine diphosphate + (S)-2-Acetolactate <-> pyruvate + Hydroxy ethyl Thiamin diphosphate  (cytosol)
   Genes: 645462.11.peg.1502

20. (S)-2-Aceto-2-hydroxybutanoate pyruvate-lyase (carboxylating)
   Hydroxy ethyl Thiamin diphosphate + 2-Oxobutanoate <-> (S)-2-Aceto-2-hydroxybutanoate + Thiamine diphosphate  (cytosol)
   Genes: 645462.11.peg.1502

21. (S)-2-Aceto-2-hydroxybutanoate isomerase
   (S)-2-Aceto-2-hydroxybutanoate <-> (R)-3-Hydroxy-3-methyl-2-oxopentanoate  (cytosol)
   Genes: 645462.11.peg.1501

22. (R)-2,3-Dihydroxy-3-methylpentanoate:NADP+ oxidoreductase
   (R)-2,3-Dihydroxy-3-methylpentanoate + NADP+ <-> H+ + (R)-3-Hydroxy-3-methyl-2-oxopentanoate + NADPH  (cytosol)
   Genes: 645462.11.peg.1501

23. ketol-acid reductoisomerase (2-Acetolactate), EC 1.1.1.86
   H+ + NADPH + (S)-2-Aceto-2-hydroxybutanoate <-> (R)-2,3-Dihydroxy-3-methylpentanoate + NADP+  (cytosol)
   Genes: 645462.11.peg.1501

24. Dihydroxy-acid dehydratase (2,3-dihydroxy-3-methylpentanoate), EC 4.2.1.9
   (R)-2,3-Dihydroxy-3-methylpentanoate -> H2O + 3-methyl-2-oxopentanoate  (cytosol)
   Genes: 645462.11.peg.1997

25. pyruvatethiamin diphosphate acetaldehydetransferase
   H+ + pyruvate + Thiamine diphosphate -> CO2 + Hydroxy ethyl Thiamin diphosphate  (cytosol)
   Genes: 645462.11.peg.1502

26. (S)-2-Acetolactate isomerase
   (S)-2-Acetolactate <-> 2-Oxo-3-hydroxyisovalerate  (cytosol)
   Genes: 645462.11.peg.1501

27. ketol-acid reductoisomerase (2,3-dihydroxy-3-methylbutanoate)
   NADP+ + (R)-2,3-Dihydroxy-3-methylbutanoate <-> H+ + NADPH + 2-Oxo-3-hydroxyisovalerate  (cytosol)
   Genes: 645462.11.peg.1501

28. Leucine oxidation by gut bacteria
   2 H2O + 3 L-leucine -> CO2 + 3 Ammonium + 2 Isocaproate + Isovalerate, 3-Methylbutanoate  (cytosol)

29. 2-Methylacetyl-CoA thiolase, EC 2.3.1.16, 2.3.1.9
   CoA + 2-methylacetoacetyl-CoA(4-) -> Acetyl-CoA + Propanoyl-CoA  (cytosol)
   Genes: 645462.11.peg.2923

30. 3-oxoacid CoA-transferase (Succinyl-CoA: acetoacetate)
   acetoacetate + Succinyl-CoA <-> Acetoacetyl-CoA + Succinate  (cytosol)
   Genes: 645462.11.peg.2674 and 645462.11.peg.2673

31. Valine oxidation by gut bacteria
   4 H2O + 5 L-valine -> H+ + CO2 + 5 Ammonium + 6 Isobutyrate, 2-Methylpropanoate  (cytosol)

Genes: 645462.11.peg.1501, 645462.11.peg.910, 645462.11.peg.1502, 645462.11.peg.797, 645462.11.peg.400, 645462.11.peg.980, 645462.11.peg.1997, 645462.11.peg.913, 645462.11.peg.911, 645462.11.peg.912, 645462.11.peg.2923, 645462.11.peg.2674, 645462.11.peg.2673